# Nucleotide metabolism - Neptunomonas japonica
KEGG pathway njp01232
Organism: Neptunomonas japonica (Prokaryotes > Bacteria > other Gammaproteobacteria > Neptunomonas)
Genes are placed on KEGG's reference pathway by orthology. The organism may not use every step.
Only part of this genome's gene assignments is listed here.
Class: Pathway map

Deoxyribonucleotide biosynthesis, ADP/GDP/CDP/UDP => dATP/dGTP/dCTP/dUTP (module M00053, complete in this genome):
1. ADP => dADP. dADP + Thioredoxin disulfide + H2O <=> Thioredoxin + ADP (R02017, EC 1.17.4.1). Catalysed by ribonucleoside-diphosphate reductase alpha chain: nrdA (NEJAP_1019), NEJAP_1888; ribonucleoside-diphosphate reductase beta chain: nrdB (NEJAP_1020).
2. dADP <=> dATP. ATP + dADP <=> ADP + dATP (R01137, EC 2.7.4.6). Catalysed by nucleoside-diphosphate kinase: ndk (NEJAP_3036).
3. New starting compound: GDP => dGDP. dGDP + Thioredoxin disulfide + H2O <=> GDP + Thioredoxin (R02019, EC 1.17.4.1). Catalysed by ribonucleoside-diphosphate reductase alpha chain: nrdA, NEJAP_1888; ribonucleoside-diphosphate reductase beta chain: nrdB.
4. dGDP <=> dGTP. ATP + dGDP <=> ADP + dGTP (R01857, EC 2.7.4.6). Catalysed by nucleoside-diphosphate kinase: ndk.
5. New starting compound: CDP => dCDP. dCDP + Thioredoxin disulfide + H2O <=> Thioredoxin + CDP (R02024, EC 1.17.4.1). Catalysed by ribonucleoside-diphosphate reductase alpha chain: nrdA, NEJAP_1888; ribonucleoside-diphosphate reductase beta chain: nrdB.
6. dCDP <=> dCTP. ATP + dCDP <=> ADP + dCTP (R02326, EC 2.7.4.6). Catalysed by nucleoside-diphosphate kinase: ndk.
7. New starting compound: UDP <=> dUDP. dUDP + Thioredoxin disulfide + H2O <=> Thioredoxin + UDP (R02018, EC 1.17.4.1). Catalysed by ribonucleoside-diphosphate reductase alpha chain: nrdA, NEJAP_1888; ribonucleoside-diphosphate reductase beta chain: nrdB.
8. dUDP <=> dUTP. ATP + dUDP <=> ADP + dUTP (R02331, EC 2.7.4.6). Catalysed by nucleoside-diphosphate kinase: ndk.

Pyrimidine deoxyribonucleotide biosynthesis, UDP => dTTP (module M00938, complete in this genome):
1. UDP <=> dUDP. Reaction R02018 (nrdA, NEJAP_1888, nrdB), as in step 7 of module M00053.
2. dUDP <=> dUTP. Reaction R02331 (ndk), as in step 8 of module M00053.
3. dUTP => dUMP. dUTP + H2O <=> dUMP + Diphosphate (R02100, EC 3.6.1.23). Catalysed by dUTP diphosphatase: dut (NEJAP_3308).
4. dUMP => dTMP. dUMP + 5,10-Methylenetetrahydrofolate <=> Dihydrofolate + dTMP (R02101, EC 2.1.1.45). Catalysed by thymidylate synthase: thyA (NEJAP_3435).
5. dTMP => dTDP. ATP + dTMP <=> ADP + dTDP (R02094, EC 2.7.4.9). Catalysed by dTMP kinase: tmk (NEJAP_1358).
6. dTDP <=> dTTP. ATP + dTDP <=> ADP + dTTP (R02093, EC 2.7.4.6). Catalysed by nucleoside-diphosphate kinase: ndk.

Guanine ribonucleotide biosynthesis, IMP => GDP,GTP (module M00050, complete in this genome):
1. IMP => Xanthosine 5'-phosphate. IMP + NAD+ + H2O <=> Xanthosine 5'-phosphate + NADH + H+ (R01130, EC 1.1.1.205). Catalysed by IMP dehydrogenase: guaB (NEJAP_0866).
2. Xanthosine 5'-phosphate => GMP. ATP + Xanthosine 5'-phosphate + Ammonia <=> AMP + Diphosphate + GMP (R01230, EC 6.3.5.2). Catalysed by GMP synthase (glutamine-hydrolysing): NEJAP_0867. Alternatively: ATP + Xanthosine 5'-phosphate + L-Glutamine + H2O <=> AMP + Diphosphate + GMP + L-Glutamate (R01231, EC 6.3.5.2). Catalysed by GMP synthase (glutamine-hydrolysing): NEJAP_0867.
3. GMP <=> GDP. ATP + GMP <=> ADP + GDP (R00332, EC 2.7.4.8). Catalysed by guanylate kinase: gmk (NEJAP_3512).
4. GDP <=> GTP. ATP + GDP <=> ADP + GTP (R00330, EC 2.7.4.6). Catalysed by nucleoside-diphosphate kinase: ndk.

Pyrimidine ribonucleotide biosynthesis, UMP => UDP/UTP,CDP/CTP (module M00052, complete in this genome):
1. UMP <=> UDP. ATP + UMP <=> ADP + UDP (R00158, EC 2.7.4.22). Catalysed by uridylate kinase: pyrH (NEJAP_0574).
2. UDP <=> UTP. ATP + UDP <=> ADP + UTP (R00156, EC 2.7.4.6). Catalysed by nucleoside-diphosphate kinase: ndk.
3. UTP => CTP. ATP + UTP + Ammonia <=> ADP + Orthophosphate + CTP (R00571, EC 6.3.4.2). Catalysed by CTP synthase: pyrG (NEJAP_0590). Alternatively: ATP + UTP + L-Glutamine + H2O <=> ADP + Orthophosphate + CTP + L-Glutamate (R00573, EC 6.3.4.2). Catalysed by CTP synthase: pyrG.
4. CTP <=> CDP. ATP + CDP <=> ADP + CTP (R00570, EC 2.7.4.6). Catalysed by nucleoside-diphosphate kinase: ndk.

Adenine ribonucleotide degradation, AMP => Urate (module M00958, complete in this genome):
1. AMP => IMP. Reaction R00181.
2. IMP => Inosine. IMP + H2O <=> Inosine + Orthophosphate (R01126, EC 3.1.3.5). Catalysed by 5'-nucleotidase: NEJAP_1604; 5'/3'-nucleotidase: surE (NEJAP_0594).
3. From the substrate of step 1: AMP => Adenosine. AMP + H2O <=> Adenosine + Orthophosphate (R00183, EC 3.1.3.5). Catalysed by 5'-nucleotidase: NEJAP_1604; 5'/3'-nucleotidase: surE.
4. Adenosine => Inosine. Adenosine + H2O <=> Inosine + Ammonia (R01560, EC 3.5.4.4). Catalysed by purine-nucleoside/S-methyl-5'-thioadenosine phosphorylase / adenosine deaminase: NEJAP_3354.
5. Inosine <=> Hypoxanthine. Inosine + Orthophosphate <=> Hypoxanthine + alpha-D-Ribose 1-phosphate (R01863, EC 2.4.2.1). Catalysed by purine-nucleoside/S-methyl-5'-thioadenosine phosphorylase / adenosine deaminase: NEJAP_3354; purine/pyrimidine-nucleoside phosphorylase: NEJAP_0331.
6. Hypoxanthine => Xanthine. Hypoxanthine + NAD+ + H2O <=> Xanthine + NADH + H+ (R01768, EC 1.17.1.4). Catalysed by xanthine dehydrogenase small subunit: xdhA (NEJAP_1317); xanthine dehydrogenase large subunit: xdhB (NEJAP_1316).
7. Xanthine => Urate. Xanthine + NAD+ + H2O <=> Urate + NADH + H+ (R02103, EC 1.17.1.4). Catalysed by xanthine dehydrogenase small subunit: xdhA; xanthine dehydrogenase large subunit: xdhB.

Adenine ribonucleotide biosynthesis, IMP => ADP,ATP (module M00049, complete in this genome):
1. IMP => N6-(1,2-Dicarboxyethyl)-AMP. GTP + IMP + L-Aspartate <=> GDP + Orthophosphate + N6-(1,2-Dicarboxyethyl)-AMP (R01135, EC 6.3.4.4). Catalysed by adenylosuccinate synthase: purA (NEJAP_3047).
2. N6-(1,2-Dicarboxyethyl)-AMP => AMP. N6-(1,2-Dicarboxyethyl)-AMP <=> Fumarate + AMP (R01083, EC 4.3.2.2). Catalysed by adenylosuccinate lyase: purB (NEJAP_2038).
3. AMP <=> ADP. ATP + AMP <=> 2 ADP (R00127, EC 2.7.4.3). Catalysed by adenylate kinase: adk (NEJAP_3002), NEJAP_3243.
4. ADP <=> ATP. ATP + NDP <=> ADP + Nucleoside triphosphate (R00331, EC 2.7.4.6). Catalysed by nucleoside-diphosphate kinase: ndk.

Guanine ribonucleotide degradation, GMP => Urate (module M00959, complete in this genome):
1. GMP => Guanosine. GMP + H2O <=> Guanosine + Orthophosphate (R01227, EC 3.1.3.5). Catalysed by 5'-nucleotidase: NEJAP_1604; 5'/3'-nucleotidase: surE.
2. Guanosine <=> Guanine. Guanosine + Orthophosphate <=> Guanine + alpha-D-Ribose 1-phosphate (R02147, EC 2.4.2.1). Catalysed by purine-nucleoside/S-methyl-5'-thioadenosine phosphorylase / adenosine deaminase: NEJAP_3354; purine/pyrimidine-nucleoside phosphorylase: NEJAP_0331.
3. Guanine => Xanthine. Guanine + H2O <=> Xanthine + Ammonia (R01676, EC 3.5.4.3). Catalysed by guanine deaminase: guaD (NEJAP_1314).
4. Xanthine => Urate. Reaction R02103 (xdhA, xdhB), as in step 7 of module M00958.

Further reactions:
* AMP => Adenine. AMP + H2O <=> Adenine + D-Ribose 5-phosphate (R00182, EC 3.2.2.4). Catalysed by pyrimidine/purine-5'-nucleotide nucleosidase: NEJAP_1123.
* Adenine <=> AMP. AMP + Diphosphate <=> Adenine + 5-Phospho-alpha-D-ribose 1-diphosphate (R00190, EC 2.4.2.7). Catalysed by adenine phosphoribosyltransferase: apt (NEJAP_1256).
* Adenine => Hypoxanthine. Adenine + H2O <=> Hypoxanthine + Ammonia (R01244, EC 3.5.4.2). Catalysed by adenine deaminase: add (NEJAP_3711).
* Hypoxanthine => IMP. IMP + Diphosphate <=> Hypoxanthine + 5-Phospho-alpha-D-ribose 1-diphosphate (R01132, EC 2.4.2.8). Catalysed by hypoxanthine phosphoribosyltransferase: hprT (NEJAP_2970).
* dGTP => Deoxyguanosine. dGTP + H2O <=> Deoxyguanosine + Triphosphate (R01856, EC 3.1.5.1). Catalysed by dGTPase: dgt (NEJAP_2604).
* dGMP => Deoxyguanosine. dGMP + H2O <=> Deoxyguanosine + Orthophosphate (R01968, EC 3.1.3.5). Catalysed by 5'-nucleotidase: NEJAP_1604; 5'/3'-nucleotidase: surE.
* Guanine => GMP. GMP + Diphosphate <=> Guanine + 5-Phospho-alpha-D-ribose 1-diphosphate (R01229, EC 2.4.2.22, 2.4.2.8). Catalysed by hypoxanthine phosphoribosyltransferase: hprT; xanthine phosphoribosyltransferase: gpt (NEJAP_3709).
* dGMP <=> dGDP. ATP + dGMP <=> ADP + dGDP (R02090, EC 2.7.4.8). Catalysed by guanylate kinase: gmk.
* CMP => Cytosine. CMP + H2O <=> Cytosine + D-Ribose 5-phosphate (R00510, EC 3.2.2.10). Catalysed by pyrimidine/purine-5'-nucleotide nucleosidase: NEJAP_1123.
* Cytosine => Uracil. Cytosine + H2O <=> Uracil + Ammonia (R00974, EC 3.5.4.1). Catalysed by cytosine/creatinine deaminase: NEJAP_2945.
* Uracil => UMP. UMP + Diphosphate <=> Uracil + 5-Phospho-alpha-D-ribose 1-diphosphate (R00966, EC 2.4.2.9). Catalysed by uracil phosphoribosyltransferase: upp (NEJAP_2969); pyrimidine operon attenuation protein / uracil phosphoribosyltransferase: pyrR (NEJAP_0284).
* UMP => Uridine. UMP + H2O <=> Uridine + Orthophosphate (R00963, EC 3.1.3.5). Catalysed by 5'-nucleotidase: NEJAP_1604; 5'/3'-nucleotidase: surE.
* UMP => Uracil. UMP + H2O <=> Uracil + D-Ribose 5-phosphate (R12955, EC 3.2.2.10). Catalysed by pyrimidine/purine-5'-nucleotide nucleosidase: NEJAP_1123.
* Uridine <=> Uracil. Uridine + Orthophosphate <=> Uracil + alpha-D-Ribose 1-phosphate (R01876, EC 2.4.2.2). Catalysed by purine/pyrimidine-nucleoside phosphorylase: NEJAP_0331.
* CMP => Cytidine. CMP + H2O <=> Cytidine + Orthophosphate (R00511, EC 3.1.3.5). Catalysed by 5'-nucleotidase: NEJAP_1604; 5'/3'-nucleotidase: surE.
* CMP <=> CDP. ATP + CMP <=> ADP + CDP (R00512, EC 2.7.4.25). Catalysed by CMP/dCMP kinase: cmk (NEJAP_0887).
* Cytidine <=> Cytosine. Cytidine + Orthophosphate <=> Cytosine + alpha-D-Ribose 1-phosphate (R02296, EC 2.4.2.2). Catalysed by purine/pyrimidine-nucleoside phosphorylase: NEJAP_0331.
* dUMP => dUDP. ATP + dUMP <=> ADP + dUDP (R02098, EC 2.7.4.9). Catalysed by dTMP kinase: tmk.
* dUMP => Deoxyuridine. dUMP + H2O <=> Deoxyuridine + Orthophosphate (R02102, EC 3.1.3.5). Catalysed by 5'-nucleotidase: NEJAP_1604; 5'/3'-nucleotidase: surE.
* dCMP => Deoxycytidine. dCMP + H2O <=> Deoxycytidine + Orthophosphate (R01664, EC 3.1.3.5). Catalysed by 5'-nucleotidase: NEJAP_1604; 5'/3'-nucleotidase: surE.
* dCMP <=> dCDP. ATP + dCMP <=> ADP + dCDP (R01665, EC 2.7.4.25). Catalysed by CMP/dCMP kinase: cmk.
* dCTP => dUTP. dCTP + H2O <=> dUTP + Ammonia (R02325, EC 3.5.4.13). Catalysed by dCTP deaminase: dcd (NEJAP_2569).
* dTMP => Thymidine. dTMP + H2O <=> Thymidine + Orthophosphate (R01569, EC 3.1.3.5). Catalysed by 5'-nucleotidase: NEJAP_1604; 5'/3'-nucleotidase: surE.
* dTMP => Thymine. dTMP + H2O <=> Thymine + 2-Deoxy-D-ribose 1-phosphate (R12956, EC 3.2.2.10). Catalysed by pyrimidine/purine-5'-nucleotide nucleosidase: NEJAP_1123.
* Thymidine <=> Thymine. Thymidine + Orthophosphate <=> Thymine + 2-Deoxy-D-ribose 1-phosphate (R01570, EC 2.4.2.2, 2.4.2.4). Catalysed by thymidine phosphorylase: deoA (NEJAP_2698); purine/pyrimidine-nucleoside phosphorylase: NEJAP_0331.
* dTTP => dTMP. dTTP + H2O <=> dTMP + Diphosphate (R11323, EC 3.6.1.9). Catalysed by nucleoside triphosphate diphosphatase: mazG (NEJAP_3004).
* Adenosine <=> Adenine. Adenosine + Orthophosphate <=> Adenine + alpha-D-Ribose 1-phosphate (R01561, EC 2.4.2.1). Catalysed by purine-nucleoside/S-methyl-5'-thioadenosine phosphorylase / adenosine deaminase: NEJAP_3354; purine/pyrimidine-nucleoside phosphorylase: NEJAP_0331.
* Xanthine => Xanthosine 5'-phosphate. Xanthosine 5'-phosphate + Diphosphate <=> Xanthine + 5-Phospho-alpha-D-ribose 1-diphosphate (R02142, EC 2.4.2.22, 2.4.2.8). Catalysed by hypoxanthine phosphoribosyltransferase: hprT; xanthine phosphoribosyltransferase: gpt.
* Xanthosine 5'-phosphate => Xanthosine. Xanthosine 5'-phosphate + H2O <=> Xanthosine + Orthophosphate (R02719, EC 3.1.3.5). Catalysed by 5'-nucleotidase: NEJAP_1604; 5'/3'-nucleotidase: surE.
* Xanthosine <=> Xanthine. Xanthosine + Orthophosphate <=> Xanthine + alpha-D-Ribose 1-phosphate (R02297, EC 2.4.2.1). Catalysed by purine/pyrimidine-nucleoside phosphorylase: NEJAP_0331.
* ATP => AMP. ATP + H2O <=> AMP + Diphosphate (R00087, EC 3.6.1.9). Catalysed by nucleoside triphosphate diphosphatase: mazG.
* GTP => GMP. GTP + H2O <=> GMP + Diphosphate (R00426, EC 3.6.1.9). Catalysed by nucleoside triphosphate diphosphatase: mazG.
* UTP => UMP. UTP + H2O <=> UMP + Diphosphate (R00662, EC 3.6.1.9). Catalysed by nucleoside triphosphate diphosphatase: mazG.
* CTP => CMP. CTP + H2O <=> CMP + Diphosphate (R00515, EC 3.6.1.9). Catalysed by nucleoside triphosphate diphosphatase: mazG.
* XTP => Xanthosine 5'-phosphate. XTP + H2O <=> Xanthosine 5'-phosphate + Diphosphate (R02720, EC 3.6.1.66). Catalysed by XTP/dITP diphosphohydrolase: rdgB (NEJAP_0272).
* dIDP <=> dITP. ATP + dIDP <=> ADP + dITP (R03530, EC 2.7.4.6). Catalysed by nucleoside-diphosphate kinase: ndk.
* dITP => 2'-Deoxyinosine 5'-phosphate. dITP + H2O <=> 2'-Deoxyinosine 5'-phosphate + Diphosphate (R03531, EC 3.6.1.66). Catalysed by XTP/dITP diphosphohydrolase: rdgB.
* 2'-Deoxyinosine 5'-phosphate => Deoxyinosine. 2'-Deoxyinosine 5'-phosphate + H2O <=> Deoxyinosine + Orthophosphate (R12958, EC 3.1.3.5). Catalysed by 5'-nucleotidase: NEJAP_1604; 5'/3'-nucleotidase: surE.
* IDP <=> ITP. ATP + IDP <=> ADP + ITP (R00722, EC 2.7.4.6). Catalysed by nucleoside-diphosphate kinase: ndk.
* dAMP <=> dADP. ATP + dAMP <=> ADP + dADP (R01547, EC 2.7.4.3). Catalysed by adenylate kinase: adk, NEJAP_3243.
* dAMP => Deoxyadenosine. dAMP + H2O <=> Deoxyadenosine + Orthophosphate (R02088, EC 3.1.3.5). Catalysed by 5'-nucleotidase: NEJAP_1604; 5'/3'-nucleotidase: surE.

Modules complete in this genome:
* Adenine ribonucleotide biosynthesis, IMP => ADP,ATP (M00049)
* Guanine ribonucleotide biosynthesis, IMP => GDP,GTP (M00050)
* Pyrimidine ribonucleotide biosynthesis, UMP => UDP/UTP,CDP/CTP (M00052)
* Deoxyribonucleotide biosynthesis, ADP/GDP/CDP/UDP => dATP/dGTP/dCTP/dUTP (M00053)
* Pyrimidine deoxyribonucleotide biosynthesis, UDP => dTTP (M00938)
* Guanine ribonucleotide degradation, GMP => Urate (M00959)
* Adenine ribonucleotide degradation, AMP => Urate (M00958)
